Path2Models BMID000000142523: One carbon pool by folate
Organism: Helicobacter pylori (strain F32)
9 reactions and 5 genes.
The model assigns no subsystems; reactions are grouped by the KEGG pathway of their KEGG reaction, so a group may be only a fragment of its pathway. Arrows are two-way because the pipeline did not curate directions.

1. 5,10-methylenetetrahydrofolate,NADPH:dUMP C-methyltransferase (MNXR16754_i), EC 2.1.1.148
   H(+) + (6R)-5,10-methylenetetrahydrofolate + dUMP + NADPH ⇌ dTMP + NADP(+) + (6S)-5,6,7,8-tetrahydrofolate  (intracellular)
   Genes: HPF32_1418

2. 5,10-methylenetetrahydrofolate:NADP+ oxidoreductase (MNXR3642_i), EC 1.5.1.5
   (6R)-5,10-methylenetetrahydrofolate + NADP(+) ⇌ (6R)-5,10-methenyltetrahydrofolate + NADPH  (intracellular)
   Genes: HPF32_0552

3. 5,10-Methenyltetrahydrofolate 5-hydrolase (decyclizing) (MNXR3641_i), EC 3.5.4.9, 6.3.4.3
   H2O + (6R)-5,10-methenyltetrahydrofolate ⇌ H(+) + 10-formyltetrahydrofolate(2-)  (intracellular)
   Genes: HPF32_0552

4. 10-Formyltetrahydrofolate amidohydrolase (MNXR2317_i), EC 3.5.1.10
   H2O + 10-formyltetrahydrofolate(2-) ⇌ H(+) + formate + (6S)-5,6,7,8-tetrahydrofolate  (intracellular)
   Genes: HPF32_1319

5. 5,10-Methylenetetrahydrofolate:glycine hydroxymethyltransferase (MNXR2619_i), EC 2.1.2.1
   (6R)-5,10-methylenetetrahydrofolate + H2O + glycine ⇌ L-serine + (6S)-5,6,7,8-tetrahydrofolate  (intracellular)
   Genes: HPF32_0193

6. 10-Formyltetrahydrofolate:L-methionyl-tRNA N-formyltransferase (MNXR55425_i), EC 2.1.2.9
   (6S)-5,6,7,8-tetrahydrofolate + N-formylmethionyl-tRNA(fMet) ⇌ 10-formyltetrahydrofolate(2-) + Met-tRNA(Met)  (intracellular)
   Genes: HPF32_1077

7. 5,10-Methylenetetrahydrofolate:D-alanine 2-hydroxymethyltransferase (MNXR14750_i), EC 2.1.2.7
   D-alanine zwitterion + (6R)-5,10-methylenetetrahydrofolate + H2O ⇌ 2-methylserine zwitterion + (6S)-5,6,7,8-tetrahydrofolate  (intracellular)
   Genes: HPF32_0193

8. S-aminomethyldihydrolipoylprotein:(6S)-tetrahydrofolate aminomethyltransferase (ammonia-forming) (MNXR55550_i), EC 2.1.2.10
   NH4(+) + dihydrolipoylprotein + (6R)-5,10-methylenetetrahydrofolate ⇌ (6S)-5,6,7,8-tetrahydrofolate + S(8)-aminomethyldihydrolipoylprotein  (intracellular)
   Genes: HPF32_0193

9. 5,10-methylenetetrahydrofolate:NAD+ oxidoreductase (MNXR3643_i), EC 1.5.1.15, 1.5.1.5
   (6R)-5,10-methylenetetrahydrofolate + NAD(+) ⇌ NADH(2-) + (6R)-5,10-methenyltetrahydrofolate  (intracellular)
   Genes: HPF32_0552